Milne2011 - Genome-scale metabolic network of Clostridium beijerinckii (iCB925) (MathCancer/PhysiCell), a genome-scale metabolic model of an organism or community that the file does not name: subsystems with one or two reactions
The model file names no subsystems; reactions are grouped by the subsystem or pathway that their identifiers have in BiGG, VMH, KEGG or MetaCyc, so a group may be only a fragment of its pathway.

Glycine, serine and threonine metabolism
1. L-Serine hydro-lyase (SERHL), EC 4.3.1.17
   ser-L → 2amac + h2o  (cytoplasm)
   Genes: Cbei_4498 or Cbei_4499
2. 2-Aminoacrylate hydrolysis (2AMACHYD), EC 4.3.1.17
   2amac + h2o → nh4 + pyr  (cytoplasm)

Fatty Acid Degradation
1. Acyl-CoA dehydrogenase (butanoyl-CoA) (ACOAD1), EC 1.3.1.44, 1.3.1.9, 1.3.99.2
   b2coa + fdxox + 2 nadh → btcoa + fdxrd + 2 nad  (cytoplasm)
   Genes: Cbei_2883 or Cbei_4542

Pyruvate Met
1. Acylphosphatase (2) (ACYP_2), EC 3.6.1.7
   actp + h2o → ac + h + pi  (cytoplasm)
   Genes: Cbei_4233

Nucleotide Metabolism
1. Adenylate kinase (Inorganic triphosphate) (ADK2), EC 2.7.4.3
   amp + pppi → adp + ppi  (cytoplasm)
   Genes: Cbei_0172
2. CTP synthase  NH3 (CTPS1), EC 6.3.4.2
   atp + nh4 + utp → adp + ctp + 2 h + pi  (cytoplasm)
   Genes: Cbei_0398

Methionine and cysteine metabolism
1. AHC
   ahcys + h2o → adn + hcys-L  (cytoplasm)
   Genes: Cbei_2441
2. SHSL4
   h2o + suchms → 2obut + h + nh4 + succ  (cytoplasm)
   Genes: Cbei_0629 or Cbei_0240 or Cbei_0239

Stickland Reaction
1. D-alanine transaminase (ALATA_D), EC 2.6.1.21
   akg + ala-D ⇌ glu-D + pyr  (cytoplasm)
   Genes: Cbei_2762

Phenylalanine, tyrosine and tryptophan biosynthesis
1. Anthranilate synthase 2 (ANS2), EC 4.1.3.27
   chor + nh4 → anth + h2o + h + pyr  (cytoplasm)
   Genes: Cbei_1749 or Cbei_1750
2. Phosphoribosylanthranilate isomerase (PRAI), EC 5.3.1.24
   pran → 2cpr5p  (cytoplasm)
   Genes: Cbei_1753

Biomass and maintenance functions
1. ATP maintenance requirement (ATPM), EC 3.6.1.15, 3.6.1.3, 3.6.1.5
   atp + h2o → adp + h + pi  (cytoplasm)

Folate biosynthesis
1. Dihydroneopterin aldolase (DHNPA)
   dhnpt → 2ahhmp + gcald  (cytoplasm)
   Genes: Cbei_0207
2. Dihydropteroate synthase (DHPS)
   2ahhmp + 4abz → dhpt + h2o  (cytoplasm)
   Genes: Cbei_0206

Riboflavin metabolism
1. GTP cyclohydrolase II (GTPCII)
   gtp + 3 h2o → 25dhpp + for + 2 h + ppi  (cytoplasm)
   Genes: Cbei_1226
2. Diaminohydroxyphosphoribosylaminopyrimidine deaminase (DHPPDA)
   25dhpp + h2o + h → 5apru + nh4  (cytoplasm)
   Genes: Cbei_1224

Methane metabolism
1. Formate dehydrogenase (FDH), EC 1.2.1.2
   for + nad → co2 + nadh  (cytoplasm)
   Genes: Cbei_3798 or Cbei_3801

Glycerophospholipid metabolism
1. Glycerol-3-phosphate dehydrogenase (NAD) (G3PD1), EC 1.1.1.8, 1.1.1.94
   dhap + h + nadh → glyc3p + nad  (cytoplasm)
   Genes: Cbei_1135 or Cbei_2503

Galactose metabolism
1. Galactose 1 phosphate uridylyltransferase (GALT), EC 2.7.7.10, 2.7.7.64
   gal1p + h + utp → ppi + udpgal  (cytoplasm)
   Genes: Cbei_4134 or Cbei_4421
2. GALU
   g1p + h + utp → ppi + udpg  (cytoplasm)
   Genes: Cbei_4618 or Cbei_1727

Glutamate metabolism;Nitrogen metabolism;Arginine and proline metabolism
1. Glutamate dehydrogenase (GDH), EC 1.4.1.2, 1.4.1.3, 1.4.1.4
   ptp → 25diamoxpyrm  (cytoplasm)
   Genes: Cbei_2540

Glycine, serine, alanine, and threonine metabolism
1. GHMT2
   gly + h2o + mlthf → ser-L + thf  (cytoplasm)
   Genes: Cbei_1868
2. HSDx
   aspsa + h + nadh → hom-L + nad  (cytoplasm)
   Genes: Cbei_1551

Glutamate metabolism
1. Glutamine synthetase (GLNS), EC 6.3.1.2
   atp + glu-L + nh4 → adp + gln-L + h + pi  (cytoplasm)
   Genes: Cbei_0444 or Cbei_4206
2. Glutamate synthase (NADPH) (GLUSy), EC 1.4.1.13
   akg + gln-L + h + nadph → 2 glu-L + nadp  (cytoplasm)
   Genes: Cbei_4203 or Cbei_4204

Tryptophan metabolism
1. (S)-3-Hydroxybutanoyl-CoA:NAD oxidoreductase (HACD1x), EC 1.1.1.35
   aacoa + h + nadh → 3hbcoa + nad  (cytoplasm)
   Genes: Cbei_0325

Butanoate metabolism
1. HCO3 equilibration reaction (HCO3E), EC 4.2.1.1
   co2 + h2o → h + hco3  (cytoplasm)
   Genes: Cbei_4425

Nicotinate and nicotinamide metabolism
1. NAPRTase (rev) (NAPRT), EC 2.4.2.11
   h + nac + prpp → nicrnt + ppi  (cytoplasm)
   Genes: Cbei_1338

Purine metabolism
1. Nucleoside diphosphate kinase  ATPIDP (NDPK9), EC 2.7.4.6
   atp + idp → adp + itp  (cytoplasm)
   Genes: Cbei_4232

Flavonoid, isoflavonoid, and polyphenol metabolism
1. OOR
   akg + coa + fdxox → co2 + fdxrd + h + succoa  (cytoplasm)
   Genes: Cbei_4041 or Cbei_4042

Amino Acid Metabolism
1. Ornithine transacetylase (ORNTAC), EC 2.3.1.35
   acorn + glu-L ⇌ acglu + orn  (cytoplasm)
   Genes: Cbei_4518

TCA cycle
1. Pyruvate carboxylase (PC), EC 6.4.1.1
   atp + hco3 + pyr → adp + h + oaa + pi  (cytoplasm)
   Genes: Cbei_4960

Peptidoglycan biosynthesis
1. PEPTIDO
   1.108 26dap-M + 1.108 ala-L + 1.108 alaala + 4.432 atp + 1.108 glu-L + 4.432 h2o + 1.066 uacgam + 1.066 uamr → 4.432 adp + 1.108 ala-D + peptido_met + 4.432 pi + 1.108 udp + 1.108 ump  (cytoplasm)

Central Metabolism
1. Pyruvate,phosphate dikinase. (PPDK), EC 2.7.9.1
   atp + pi + pyr → amp + h + pep + ppi  (cytoplasm)
   Genes: Cbei_0849

CoA Biosynthesis
1. 4'-Phosphopantothenate:L-cysteine ligase (PPNCL3), EC 6.3.2, 6.3.2.5
   4ppan + atp + cys-L → 4ppcys + amp + h + ppi  (cytoplasm)
   Genes: Cbei_1143

COA SYNTHESIS
1. PTPAT
   atp + h + pan4p → dpcoa + ppi  (cytoplasm)
   Genes: Cbei_1160

Nucleotides
1. Sulfate adenylyltransferase (SADT), EC 2.7.7.4
   atp + h + so4 → aps + ppi  (cytoplasm)
   Genes: Cbei_4186 or Cbei_4187

Lysine biosynthesis
1. L-2,3,4,5-tetrahydrodipicolinate N2-acetyltransferase (THPAT), EC 2.3.1.-, 2.3.1.89
   accoa + h2o + thdp → coa + nal2a6o  (cytoplasm)
   Genes: Cbei_1791 or Cbei_4881

Glyoxylate and dicarboxylate metabolism
1. TRSAR
   2h3oppan + h + nadh → glyc-R + nad  (cytoplasm)
   Genes: Cbei_1311

Cell wall biosynthesis
1. UAPGRx
   h + nadh + uaccg → nad + uamr  (cytoplasm)
   Genes: Cbei_4858